One subsystem of rhtoGEM (SysBioChalmers/workshops), a genome-scale metabolic model of Rhodotorula toruloides: 69 reactions and 10 genes.

1. acetyl-CoA C-acyltransferase (palmitoyl-CoA), EC 2.3.1.16
   3-oxooctadecanoyl-CoA + coenzyme A → acetyl-CoA + palmitoyl-CoA  (peroxisome)
   Genes: RHTO_00300 or RHTO_02848 or RHTO_07118
   Note: Included by getModelFromHomology

2. acyl-CoA oxidase (hexadecanoyl-CoA), EC 1.3.3.6
   oxygen + palmitoyl-CoA → hexadec-2-enoyl-CoA + hydrogen peroxide  (peroxisome)
   Genes: RHTO_03890
   Note: Included by getModelFromHomology

3. acetyl-CoA C-acyltransferase (tetracosanoyl-CoA), EC 2.3.1.16
   3-oxohexacosanoyl-CoA + coenzyme A → acetyl-CoA + tetracosanoyl-CoA  (peroxisome)
   Genes: RHTO_00300 or RHTO_02848 or RHTO_07118
   Note: Included by getModelFromHomology

4. acyl-CoA oxidase (tetracosanoyl-CoA), EC 1.3.3.6
   oxygen + tetracosanoyl-CoA → hydrogen peroxide + trans-tetracos-2-enoyl-CoA  (peroxisome)
   Genes: RHTO_03890
   Note: Included by getModelFromHomology

5. acetyl-CoA C-acyltransferase (myristoyl-CoA), EC 2.3.1.16
   3-oxopalmitoyl-CoA + coenzyme A → acetyl-CoA + myristoyl-CoA  (peroxisome)
   Genes: RHTO_00300 or RHTO_02848 or RHTO_07118
   Note: Included by getModelFromHomology

6. acyl-CoA oxidase (tetradecanoyl-CoA), EC 1.3.3.6
   myristoyl-CoA + oxygen → hydrogen peroxide + trans-tetradec-2-enoyl-CoA  (peroxisome)
   Genes: RHTO_03890
   Note: Included by getModelFromHomology

7. acetyl-CoA C-acyltransferase (lauroyl-CoA), EC 2.3.1.16
   3-oxotetradecanoyl-CoA + coenzyme A → acetyl-CoA + lauroyl-CoA  (peroxisome)
   Genes: RHTO_00300 or RHTO_02848 or RHTO_07118
   Note: Included by getModelFromHomology

8. acyl-CoA oxidase (dodecanoyl-CoA), EC 1.3.3.6
   lauroyl-CoA + oxygen → hydrogen peroxide + trans-dodec-2-enoyl-CoA  (peroxisome)
   Genes: RHTO_03890
   Note: Included by getModelFromHomology

9. acetyl-CoA C-acyltransferase (octanoyl-CoA), EC 2.3.1.16
   3-oxodecanoyl-CoA + coenzyme A → acetyl-CoA + octanoyl-CoA  (peroxisome)
   Genes: RHTO_00300 or RHTO_02848 or RHTO_07118
   Note: Included by getModelFromHomology

10. acyl-CoA oxidase (octanoyl-CoA), EC 1.3.3.6
   octanoyl-CoA + oxygen → hydrogen peroxide + trans-oct-2-enoyl-CoA  (peroxisome)
   Genes: RHTO_03890
   Note: Included by getModelFromHomology

11. acetyl-CoA C-acyltransferase (decanoyl-CoA), EC 2.3.1.16
   3-oxolauroyl-CoA + coenzyme A → acetyl-CoA + decanoyl-CoA  (peroxisome)
   Genes: RHTO_00300 or RHTO_02848 or RHTO_07118
   Note: Included by getModelFromHomology

12. acyl-CoA oxidase (decanoyl-CoA), EC 1.3.3.6
   decanoyl-CoA + oxygen → hydrogen peroxide + trans-dec-2-enoyl-CoA  (peroxisome)
   Genes: RHTO_03890
   Note: Included by getModelFromHomology

13. peroxisomal acyl-CoA thioesterase, EC 3.1.2.2
   decanoyl-CoA + H2O → coenzyme A + decanoate + H+  (peroxisome)
   Genes: RHTO_01116
   Note: Identified from homology, manual curation

14. acyl-CoA oxidase (hexacosanoyl-CoA), EC 1.3.3.6
   hexacosanoyl-CoA + oxygen → hydrogen peroxide + trans-hexacos-2-enoyl-CoA  (peroxisome)
   Genes: RHTO_03890
   Note: Included by getModelFromHomology

15. elongase I (3-oxotetradecanoyl-CoA), EC 2.3.1.199
   lauroyl-CoA + malonyl-CoA + H+ → carbon dioxide + coenzyme A + 3-oxotetradecanoyl-CoA  (endoplasmic reticulum membrane)
   Genes: RHTO_02657
   Note: Included by getModelFromHomology

16. B-ketoacyl-CoA reductase ((S)-3-hydroxytetradecanoyl-CoA), EC 1.1.1.330
   H+ + 3-oxotetradecanoyl-CoA + NADPH → NADP(+) + (S)-3-hydroxytetradecanoyl-CoA  (endoplasmic reticulum membrane)
   Genes: RHTO_05562
   Note: Included by getModelFromHomology

17. B-hydroxyacyl-CoA dehydratase (trans-tetradec-2-enoyl-CoA), EC 4.2.1.134
   (S)-3-hydroxytetradecanoyl-CoA ⇌ H2O + trans-tetradec-2-enoyl-CoA  (endoplasmic reticulum membrane)
   Genes: RHTO_03657
   Note: Included by getModelFromHomology

18. trans-2-enoyl-CoA reductase (n-C14:0CoA), EC 1.3.1.93
   H+ + NADPH + trans-tetradec-2-enoyl-CoA → myristoyl-CoA + NADP(+)  (endoplasmic reticulum membrane)
   Genes: RHTO_05958
   Note: Included by getModelFromHomology

19. elongase I (3-oxopalmitoyl-CoA), EC 2.3.1.199
   malonyl-CoA + H+ + myristoyl-CoA → carbon dioxide + coenzyme A + 3-oxopalmitoyl-CoA  (endoplasmic reticulum membrane)
   Genes: RHTO_02657
   Note: Included by getModelFromHomology

20. B-ketoacyl-CoA reductase ((S)-3-hydroxypalmitoyl-CoA), EC 1.1.1.330
   H+ + 3-oxopalmitoyl-CoA + NADPH → NADP(+) + (S)-3-hydroxypalmitoyl-CoA  (endoplasmic reticulum membrane)
   Genes: RHTO_05562
   Note: Included by getModelFromHomology

21. B-hydroxyacyl-CoA dehydratase (trans-hexadec-2-enoyl-CoA), EC 4.2.1.134
   (S)-3-hydroxypalmitoyl-CoA ⇌ H2O + trans-hexadec-2-enoyl-CoA  (endoplasmic reticulum membrane)
   Genes: RHTO_03657
   Note: Included by getModelFromHomology

22. trans-2-enoyl-CoA reductase (n-C16:0CoA), EC 1.3.1.93
   H+ + NADPH + trans-hexadec-2-enoyl-CoA → palmitoyl-CoA + NADP(+)  (endoplasmic reticulum membrane)
   Genes: RHTO_05958
   Note: Included by getModelFromHomology

23. elongase II (3-oxooctadecanoyl-CoA), EC 2.3.1.199
   malonyl-CoA + H+ + palmitoyl-CoA → carbon dioxide + coenzyme A + 3-oxooctadecanoyl-CoA  (endoplasmic reticulum membrane)
   Genes: RHTO_02657
   Note: Included by getModelFromHomology

24. B-ketoacyl-CoA reductase (3-hydroxyoctadecanoyl-CoA), EC 1.1.1.330
   H+ + 3-oxooctadecanoyl-CoA + NADPH → NADP(+) + 3-hydroxyoctadecanoyl-CoA  (endoplasmic reticulum membrane)
   Genes: RHTO_05562
   Note: Included by getModelFromHomology

25. B-hydroxyacyl-CoA dehydratase (trans-octadec-2-enoyl-CoA), EC 4.2.1.134
   3-hydroxyoctadecanoyl-CoA ⇌ H2O + trans-octadec-2-enoyl-CoA  (endoplasmic reticulum membrane)
   Genes: RHTO_03657
   Note: Included by getModelFromHomology

26. trans-2-enoyl-CoA reductase (n-C18:0CoA), EC 1.3.1.93
   H+ + NADPH + trans-octadec-2-enoyl-CoA → stearoyl-CoA + NADP(+)  (endoplasmic reticulum membrane)
   Genes: RHTO_05958
   Note: Included by getModelFromHomology

27. elongase II or III (3-oxoicosanoyl-CoA), EC 2.3.1.199
   malonyl-CoA + H+ + stearoyl-CoA → carbon dioxide + coenzyme A + 3-oxoicosanoyl-CoA  (endoplasmic reticulum membrane)
   Genes: RHTO_02657
   Note: Included by getModelFromHomology

28. B-ketoacyl-CoA reductase (3-hydroxyicosanoyl-CoA), EC 1.1.1.330
   H+ + 3-oxoicosanoyl-CoA + NADPH → NADP(+) + 3-hydroxyicosanoyl-CoA  (endoplasmic reticulum membrane)
   Genes: RHTO_05562
   Note: Included by getModelFromHomology

29. B-hydroxyacyl-CoA dehydratase (trans-icos-2-enoyl-CoA), EC 4.2.1.134
   3-hydroxyicosanoyl-CoA ⇌ H2O + trans-icos-2-enoyl-CoA  (endoplasmic reticulum membrane)
   Genes: RHTO_03657
   Note: Included by getModelFromHomology

30. trans-2-enoyl-CoA reductase (n-C20:0CoA), EC 1.3.1.93
   H+ + NADPH + trans-icos-2-enoyl-CoA → icosanoyl-CoA + NADP(+)  (endoplasmic reticulum membrane)
   Genes: RHTO_05958
   Note: Included by getModelFromHomology

31. elongase II or III (3-oxodocosanoyl-CoA), EC 2.3.1.199
   malonyl-CoA + H+ + icosanoyl-CoA → carbon dioxide + coenzyme A + 3-oxodocosanoyl-CoA  (endoplasmic reticulum membrane)
   Genes: RHTO_02657
   Note: Included by getModelFromHomology

32. B-ketoacyl-CoA reductase (3-hydroxydocosanoyl-CoA), EC 1.1.1.330
   H+ + 3-oxodocosanoyl-CoA + NADPH → NADP(+) + 3-hydroxydocosanoyl-CoA  (endoplasmic reticulum membrane)
   Genes: RHTO_05562
   Note: Included by getModelFromHomology

33. B-hydroxyacyl-CoA dehydratase (trans-docos-2-enoyl-CoA), EC 4.2.1.134
   3-hydroxydocosanoyl-CoA ⇌ H2O + trans-docos-2-enoyl-CoA  (endoplasmic reticulum membrane)
   Genes: RHTO_03657
   Note: Included by getModelFromHomology

34. trans-2-enoyl-CoA reductase (n-C22:0CoA), EC 1.3.1.93
   H+ + NADPH + trans-docos-2-enoyl-CoA → docosanoyl-CoA + NADP(+)  (endoplasmic reticulum membrane)
   Genes: RHTO_05958
   Note: Included by getModelFromHomology

35. elongase II or III (3-oxotetracosanoyl-CoA), EC 2.3.1.199
   malonyl-CoA + H+ + docosanoyl-CoA → carbon dioxide + coenzyme A + 3-oxotetracosanoyl-CoA  (endoplasmic reticulum membrane)
   Genes: RHTO_02657
   Note: Included by getModelFromHomology

36. B-ketoacyl-CoA reductase (3-hydroxytetracosanoyl-CoA), EC 1.1.1.330
   H+ + 3-oxotetracosanoyl-CoA + NADPH → NADP(+) + 3-hydroxytetracosanoyl-CoA  (endoplasmic reticulum membrane)
   Genes: RHTO_05562
   Note: Included by getModelFromHomology

37. B-hydroxyacyl-CoA dehydratase (trans-tetracos-2-enoyl-CoA), EC 4.2.1.134
   3-hydroxytetracosanoyl-CoA ⇌ H2O + trans-tetracos-2-enoyl-CoA  (endoplasmic reticulum membrane)
   Genes: RHTO_03657
   Note: Included by getModelFromHomology

38. trans-2-enoyl-CoA reductase (n-C24:0CoA), EC 1.3.1.93
   H+ + NADPH + trans-tetracos-2-enoyl-CoA → tetracosanoyl-CoA + NADP(+)  (endoplasmic reticulum membrane)
   Genes: RHTO_05958
   Note: Included by getModelFromHomology

39. elongase III (3-oxohexacosanoyl-CoA), EC 2.3.1.199
   malonyl-CoA + H+ + tetracosanoyl-CoA → carbon dioxide + coenzyme A + 3-oxohexacosanoyl-CoA  (endoplasmic reticulum membrane)
   Genes: RHTO_02657
   Note: Included by getModelFromHomology

40. B-ketoacyl-CoA reductase ((S)-3-hydroxyhexacosanoyl-CoA), EC 1.1.1.330
   H+ + 3-oxohexacosanoyl-CoA + NADPH → NADP(+) + (S)-3-hydroxyhexacosanoyl-CoA  (endoplasmic reticulum membrane)
   Genes: RHTO_05562
   Note: Included by getModelFromHomology

41. B-hydroxyacyl-CoA dehydratase (trans-hexacos-2-enoyl-CoA), EC 4.2.1.134
   (S)-3-hydroxyhexacosanoyl-CoA ⇌ H2O + trans-hexacos-2-enoyl-CoA  (endoplasmic reticulum membrane)
   Genes: RHTO_03657
   Note: Included by getModelFromHomology

42. trans-2-enoyl-CoA reductase (n-C26:0CoA), EC 1.3.1.93
   H+ + NADPH + trans-hexacos-2-enoyl-CoA → NADP(+) + hexacosanoyl-CoA  (endoplasmic reticulum membrane)
   Genes: RHTO_05958
   Note: Included by getModelFromHomology

43. stearoyl-CoA desaturase (n-C18:0CoA -> n-C18:1CoA), ER membrane, EC 1.14.19.1
   H+ + stearoyl-CoA + oxygen + NADH → 2 H2O + NAD + oleoyl-CoA  (endoplasmic reticulum membrane)
   Genes: RHTO_03911
   Note: Included by getModelFromHomology

44. palmitoyl-CoA desaturase (n-C16:0CoA -> n-C16:1CoA), ER membrane, EC 1.14.19.1
   H+ + palmitoyl-CoA + oxygen + NADH → 2 H2O + palmitoleoyl-CoA(4-) + NAD  (endoplasmic reticulum membrane)
   Genes: RHTO_03911
   Note: Included by getModelFromHomology

45. acyl-CoA oxidase (palmitoleoyl-CoA), EC 1.3.3.6
   oxygen + palmitoleoyl-CoA(4-) → hydrogen peroxide + trans-2,cis-9-hexadecadienoyl-CoA  (peroxisome)
   Genes: RHTO_03890
   Note: Included by getModelFromHomology

46. acyl-CoA oxidase (oleoyl-CoA), EC 1.3.3.6
   oleoyl-CoA + oxygen → hydrogen peroxide + trans-2,cis-9-octadecadienoyl-CoA  (peroxisome)
   Genes: RHTO_03890
   Note: Included by getModelFromHomology

47. acetyl-CoA C-acyltransferase (acetyl-CoA), EC 2.3.1.16
   coenzyme A + acetoacetyl-CoA → 2 acetyl-CoA  (peroxisome)
   Genes: RHTO_00300 or RHTO_02848 or RHTO_07118
   Note: Included by getModelFromHomology

48. acetyl-CoA C-acyltransferase (butanoyl-CoA), EC 2.3.1.16
   coenzyme A + 3-oxohexanoyl-CoA → acetyl-CoA + butanoyl-CoA  (peroxisome)
   Genes: RHTO_00300 or RHTO_02848 or RHTO_07118
   Note: Included by getModelFromHomology

49. peroxisomal acyl-CoA thioesterase (4:0), EC 3.1.2.2
   H2O + butanoyl-CoA → coenzyme A + H+ + butyrate  (peroxisome)
   Genes: RHTO_01116
   Note: Identified from homology, manual curation

50. acyl-CoA oxidase (butanoyl-CoA), EC 1.3.3.6
   oxygen + butanoyl-CoA → hydrogen peroxide + but-2-enoyl-CoA  (peroxisome)
   Genes: RHTO_03890
   Note: Included by getModelFromHomology

51. acetyl-CoA C-acyltransferase (hexanoyl-CoA), EC 2.3.1.16
   coenzyme A + 3-oxooctanoyl-CoA → acetyl-CoA + hexanoyl-CoA  (peroxisome)
   Genes: RHTO_00300 or RHTO_02848 or RHTO_07118
   Note: Included by getModelFromHomology

52. peroxisomal acyl-CoA thioesterase (6:0), EC 3.1.2.2
   H2O + hexanoyl-CoA → coenzyme A + H+ + hexanoate  (peroxisome)
   Genes: RHTO_01116
   Note: Identified from homology, manual curation

53. acyl-CoA oxidase (hexanoyl-CoA), EC 1.3.3.6
   oxygen + hexanoyl-CoA → hydrogen peroxide + trans-hex-2-enoyl-CoA  (peroxisome)
   Genes: RHTO_03890
   Note: Included by getModelFromHomology

54. acetyl-CoA C-acyltransferase (stearoyl-CoA), EC 2.3.1.16
   coenzyme A + 3-oxoicosanoyl-CoA → acetyl-CoA + stearoyl-CoA  (peroxisome)
   Genes: RHTO_00300 or RHTO_02848 or RHTO_07118
   Note: Included by getModelFromHomology

55. acyl-CoA oxidase (octadecanoyl-CoA), EC 1.3.3.6
   oxygen + stearoyl-CoA → hydrogen peroxide + trans-octadec-2-enoyl-CoA  (peroxisome)
   Genes: RHTO_03890
   Note: Included by getModelFromHomology

56. acetyl-CoA C-acyltransferase (icosanoyl-CoA), EC 2.3.1.16
   coenzyme A + 3-oxodocosanoyl-CoA → acetyl-CoA + icosanoyl-CoA  (peroxisome)
   Genes: RHTO_00300 or RHTO_02848 or RHTO_07118
   Note: Included by getModelFromHomology

57. acyl-CoA oxidase (icosanoyl-CoA), EC 1.3.3.6
   oxygen + icosanoyl-CoA → hydrogen peroxide + trans-icos-2-enoyl-CoA  (peroxisome)
   Genes: RHTO_03890
   Note: Included by getModelFromHomology

58. acetyl-CoA C-acyltransferase (docosanoyl-CoA), EC 2.3.1.16
   coenzyme A + 3-oxotetracosanoyl-CoA → acetyl-CoA + docosanoyl-CoA  (peroxisome)
   Genes: RHTO_00300 or RHTO_02848 or RHTO_07118
   Note: Included by getModelFromHomology

59. acyl-CoA oxidase (docosanoyl-CoA), EC 1.3.3.6
   oxygen + docosanoyl-CoA → hydrogen peroxide + trans-docos-2-enoyl-CoA  (peroxisome)
   Genes: RHTO_03890
   Note: Included by getModelFromHomology

60. acetyl-CoA C-acyltransferase (cis-tetradec-7-enoyl-CoA), EC 2.3.1.16
   coenzyme A + 3-oxo-cis-hexadec-9-enoyl-CoA → acetyl-CoA + cis-tetradec-7-enoyl-CoA  (peroxisome)
   Genes: RHTO_00300 or RHTO_02848 or RHTO_07118
   Note: Included by getModelFromHomology

61. acyl-CoA oxidase (cis-tetradec-7-enoyl-CoA), EC 1.3.3.6
   oxygen + cis-tetradec-7-enoyl-CoA → hydrogen peroxide + trans-2,cis-7-tetradecadienoyl-CoA  (peroxisome)
   Genes: RHTO_03890
   Note: Included by getModelFromHomology

62. acetyl-CoA C-acyltransferase (cis-dodec-5-enoyl-CoA), EC 2.3.1.16
   coenzyme A + 3-oxo-cis-tetradec-7-enoyl-CoA → acetyl-CoA + cis-dodec-5-enoyl-CoA  (peroxisome)
   Genes: RHTO_00300 or RHTO_02848 or RHTO_07118
   Note: Included by getModelFromHomology

63. acyl-CoA oxidase (cis-dodec-5-enoyl-CoA), EC 1.3.3.6
   oxygen + cis-dodec-5-enoyl-CoA → hydrogen peroxide + trans-2,cis-5-dodecadienoyl-CoA  (peroxisome)
   Genes: RHTO_03890
   Note: Included by getModelFromHomology

64. acetyl-CoA C-acyltransferase (cis-dec-3-enoyl-CoA), EC 2.3.1.16
   coenzyme A + 3-oxo-cis-dodec-5-enoyl-CoA → acetyl-CoA + cis-dec-3-enoyl-CoA  (peroxisome)
   Genes: RHTO_00300 or RHTO_02848 or RHTO_07118
   Note: Included by getModelFromHomology

65. acetyl-CoA C-acyltransferase (cis-hexadec-7-enoyl-CoA), EC 2.3.1.16
   coenzyme A + 3-oxo-cis-octadec-9-enoyl-CoA → acetyl-CoA + cis-hexadec-7-enoyl-CoA  (peroxisome)
   Genes: RHTO_00300 or RHTO_02848 or RHTO_07118
   Note: Included by getModelFromHomology

66. acyl-CoA oxidase (cis-hexadec-7-enoyl-CoA), EC 1.3.3.6
   oxygen + cis-hexadec-7-enoyl-CoA → hydrogen peroxide + trans-2,cis-7-hexadecadienoyl-CoA  (peroxisome)
   Genes: RHTO_03890
   Note: Included by getModelFromHomology

67. acetyl-CoA C-acyltransferase (cis-tetradec-5-enoyl-CoA), EC 2.3.1.16
   coenzyme A + 3-oxo-cis-hexadec-7-enoyl-CoA → acetyl-CoA + cis-tetradec-5-enoyl-CoA  (peroxisome)
   Genes: RHTO_00300 or RHTO_02848 or RHTO_07118
   Note: Included by getModelFromHomology

68. acyl-CoA oxidase (cis-tetradec-5-enoyl-CoA), EC 1.3.3.6
   oxygen + cis-tetradec-5-enoyl-CoA → hydrogen peroxide + trans-2,cis-5-tetradecadienoyl-CoA  (peroxisome)
   Genes: RHTO_03890
   Note: Included by getModelFromHomology

69. acetyl-CoA C-acyltransferase (cis-dodec-3-enoyl-CoA), EC 2.3.1.16
   coenzyme A + 3-oxo-cis-tetradec-5-enoyl-CoA → acetyl-CoA + cis-dodec-3-enoyl-CoA  (peroxisome)
   Genes: RHTO_00300 or RHTO_02848 or RHTO_07118
   Note: Included by getModelFromHomology

Subsystem: Biosynthesis of unsaturated fatty acids